One subsystem of ModelinRefCondition_pqh2 (SystemsBioinformatics/cbmpy), a genome-scale metabolic model of an organism or community that the file does not name: 12 reactions.
The model file names no subsystems; reactions are grouped by the subsystem or pathway that their identifiers have in BiGG, VMH, KEGG or MetaCyc, so a group may be only a fragment of its pathway.

1. 2-amino-4-hydroxy-6-hydroxymethyldihydropteridine diphosphokinase
   ATP + 2-Amino-4-hydroxy-6-hydroxymethyl-7,8-dihydropteridine => H+ + AMP + 2-Amino-4-hydroxy-6-hydroxymethyl-7,8-dihydropteridine diphosphate  (cytosol)

2. dihydropteroate synthase, EC 2.5.1.15
   2-Amino-4-hydroxy-6-hydroxymethyl-7,8-dihydropteridine diphosphate + 4-Aminobenzoate => Diphosphate + Dihydropteroate  (cytosol)

3. aminomethyltransferase
   H+ + 5-Formyltetrahydrofolate <=> H2O + 5,10-Methenyltetrahydrofolate  (cytosol)

4. methenyltetrahydrofolate cyclohydrolase, EC 1.5.1.15, 3.5.4.9
   H2O + 5,10-Methenyltetrahydrofolate <=> H+ + 10-Formyltetrahydrofolate  (cytosol)

5. formyltetrahydrofolate deformylase, EC 3.5.1.10
   H2O + 10-Formyltetrahydrofolate => H+ + 5,6,7,8-Tetrahydrofolate + Formate  (cytosol)

6. formate-tetrahydrofolate ligase, EC 6.3.4.3
   ATP + 5,6,7,8-Tetrahydrofolate + Formate => ADP + Phosphate + 10-Formyltetrahydrofolate  (cytosol)

7. Glycine Cleavage System, EC 1.4.4.2, 1.8.1.4, 2.1.2.10
   NAD+ + 5,6,7,8-Tetrahydrofolate + Glycine => NADH + CO2 + Ammonium + 5,10-Methylenetetrahydrofolate  (cytosol)

8. 5,10-methylenetetrahydrofolate reductase (NADH), EC 1.5.1.20
   2 H+ + NADH + 5,10-Methylenetetrahydrofolate => NAD+ + 5-Methyltetrahydrofolate  (cytosol)

9. methylenetetrahydrofolate dehydrogenase (NADP), EC 1.5.1.5
   NADP+ + 5,10-Methylenetetrahydrofolate => NADPH + 5,10-Methenyltetrahydrofolate  (cytosol)

10. methylenetetrahydrofolate dehydrogenase (NAD), EC 1.5.1.15
   NAD+ + 5,10-Methylenetetrahydrofolate => NADH + 5,10-Methenyltetrahydrofolate  (cytosol)

11. Tetrahydrofolate_L-glutamate gamma-ligase (ADP-forming), EC 6.3.2.17
   ATP + L-Glutamate + 5,6,7,8-Tetrahydrofolate <=> ADP + H+ + Phosphate + Tetrahydrofolyl-[Glu](2)  (cytosol)

12. Glycolaldehyde dehydrogenase, EC 1.2.1.21
   NAD+ + H2O + Glycolaldehyde => 2 H+ + NADH + Glycolate  (cytosol)

Subsystem: Folate Metabolism